output_orthofinder_from_CFT073 (PaulineGHG/aucomana): lipoprotein posttranslational modification
Organism: an organism or community that the file does not name
3 reactions and 3 genes.

1. Prolipoprotein diacylglyceryl transferase (RXN0-20)
   an L-1-phosphatidyl-sn-glycerol + a [prolipoprotein]-L-cysteine -> sn-glycerol 1-phosphate + H+ + a [prolipoprotein]-S-1,2-diacyl-sn-glyceryl-L-cysteine  (cytosol)
   Genes: EC042_3025

2. Lipoprotein signal peptidase (RXN-17362)
   a [prolipoprotein]-S-1,2-diacyl-sn-glyceryl-L-cysteine + H2O -> an (S-diacyl-sn-glyceryl)-L-cysteinyl-[apolipoprotein] + a lipoprotein signal peptide  (cytosol)
   Genes: EC042_0029

3. Apolipoprotein N-acyltransferase (RXN-17363)
   an (S-diacyl-sn-glyceryl)-L-cysteinyl-[apolipoprotein] + a phosphoglyceride -> an N-acyl-(S-diacyl-sn-glyceryl)-L-cysteinyl-[lipoprotein] + a 1-lyso-phospholipid + H+  (cytosol)
   Genes: EC042_0692